One subsystem of 2702.466 (emmamglass/bacterialvaginosis_interactions), a genome-scale metabolic model of Gardnerella vaginalis: 3 reactions and 5 genes.
The model file names no subsystems; reactions are grouped by the subsystem or pathway that their identifiers have in BiGG, VMH, KEGG or MetaCyc, so a group may be only a fragment of its pathway.
Gene identifiers with a prefix, such as blo:BL1356, appear to be sequence matches in KEGG and can belong to other species.

reaction | equation | compartment | EC | gene rule | PMID
Udp-N-Acetylmuramoyl-L-Alanyl-D-Glutamate:(L)-Meso-2,6-Diaminoheptanedioate Gamma-Ligase (Adp-Forming) | meso-2,6-Diaminopimelate + UDP-N-acetylmuramoyl-L-alanyl-D-glutamate + ATP → UDP-N-acetylmuramoyl-L-alanyl-D-gamma-glutamyl-meso-2-6-diaminopimelate + ADP + Phosphate + H+ | cytosol | 6.3.2.13 | blo:BL1356 or pacd:EGX94_09825 or mthm:FZP57_05255 | -
UDP-N-acetylmuramoyl-L-alanyl-D-glutamyl-meso-2,6-diaminopimeloyl-D-alanyl-D-alanine synthetase | ATP + Ala-Ala + UDP-N-acetylmuramoyl-L-alanyl-D-gamma-glutamyl-meso-2-6-diaminopimelate ⇌ ADP + UDP-N-acetylmuramoyl-L-alanyl-D-glutamyl-6-carboxy-L-lysyl-D-alanyl- D-alanine + Phosphate + H+ | cytosol | 6.3.2.10, 6.3.2.15 | gvh:HMPREF9231_1087 | -
N-Succinyl-LL-2,6-diaminoheptanedioate amidohydrolase | N-Succinyl-L-2,6-diaminopimelate + H2O ⇌ LL-2,6-Diaminopimelate + Succinate | cytosol | 3.5.1.18 | sgo:SGO_0459 | -

Genes: gvh:HMPREF9231_1087, blo:BL1356, pacd:EGX94_09825, mthm:FZP57_05255, sgo:SGO_0459

Subsystem: Lysine biosynthesis